allWorkspace (diCenzo-Lab/011_2023_Soybean_FBA): Reactions with no subsystem (part 8 of 9)
Organism: an organism or community that the file does not name
1260 reactions and 2852 genes.

985. CARBPSYN-RXN
   H2O + 2 ATP + hydrogen carbonate + L-glutamine => 2 H+ + phosphate + 2 ADP + L-glutamate + carbamoyl-phosphate  (plastid)
   Genes: Root_GN7V-62829 or Root_GN7V-62090 or Root_GN7V-64537 or Root_GN7V-65751 or Root_GN7V-65991 or Root_GN7V-43803 or Root_GN7V-46118 or Root_GN7V-48118 or Root_GN7V-49924

986. ASPCARBTRANS-RXN
   L-ASPARTATE p + carbamoyl-phosphate => H+ + phosphate + N-carbamoyl-L-aspartate  (plastid)
   Genes: Root_GN7V-41152 or Root_GN7V-41719 or Root_GN7V-48279 or Root_GN7V-49752 or Root_GN7V-57256

987. DIHYDROOROT-RXN
   H+ + N-carbamoyl-L-aspartate => H2O + DI-H-OROTATE p  (plastid)
   Genes: Root_GN7V-40596 or Root_GN7V-55078 or Root_GN7V-59501

988. 3.1.2.14-RXN p
   H2O + Oleoyl-ACPs p => H+ + a holo-[acyl-carrier protein] + OLEATE-CPD p  (plastid)
   Genes: Root_GN7V-58550 or Root_GN7V-63640 or Root_GN7V-57616 or Root_GN7V-60234 or Root_GN7V-46107 or Root_GN7V-62767 or Root_GN7V-48299 or Root_GN7V-48470 or Root_GN7V-54418 or Root_GN7V-59092 or Root_GN7V-52771 or Root_GN7V-40651

989. MALONYL-COA-ACP-TRANSACYL-RXN
   a holo-[acyl-carrier protein] + malonyl-CoA => coenzyme A + a malonyl-[acp]  (plastid)
   Genes: Root_GN7V-66194 or Root_GN7V-52895 or Root_GN7V-62419

990. 3-oxo-octanoyl-[acyl-carrier protein] synthase
   H+ + a malonyl-[acp] + a hexanoyl-[acyl-carrier-protein] => CARBON-DIOXIDE p + a holo-[acyl-carrier protein] + a 3-oxo-octanoyl-[acp]  (plastid)
   Genes: Root_GN7V-56671 or Root_GN7V-63542 or Root_GN7V-67204

991. 3-oxo-octanoyl-[acyl-carrier protein] reductase
   NADPH p + H+ + a 3-oxo-octanoyl-[acp] => NADP p + a (R)-3-hydroxyoctanoyl-[acp]  (plastid)

992. 3-hydroxyoctanoyl-[acyl-carrier-protein] dehydratase
   a (R)-3-hydroxyoctanoyl-[acp] => H2O + a trans oct-2-enoyl-[acp]  (plastid)

993. trans oct-2-enoyl-[acp] reductase
   H+ + NADH + a trans oct-2-enoyl-[acp] => NAD+ + an octanoyl-[acp]  (plastid)
   Genes: Root_GN7V-46389 or Root_GN7V-45053 or Root_GN7V-40755 or Root_GN7V-51787

994. 1.2.1.2-RXN
   FORMATE p + NAD+ => NADH + CARBON-DIOXIDE p  (plastid)
   Genes: Root_GN7V-41395 or Root_GN7V-41522 or Root_GN7V-58060

995. RXN0-5224
   H+ + hydrogen carbonate <=> CARBON-DIOXIDE p + H2O  (plastid)

996. 6PGLUCONOLACT-RXN
   H2O + 6-phospho D-glucono-1,5-lactone => H+ + D-gluconate 6-phosphate  (plastid)
   Genes: Root_GN7V-43815 or Root_GN7V-46258 or Root_GN7V-53560 or Root_GN7V-59532 or Root_GN7V-60776 or Root_GN7V-63712

997. 2.7.7.60-RXN
   H+ + 2-C-methyl-D-erythritol 4-phosphate + CTP => 4-(cytidine 5'-diphospho)-2-C-methyl-D-erythritol + diphosphate  (plastid)
   Genes: Root_GN7V-54067

998. 2.7.1.148-RXN
   4-(cytidine 5'-diphospho)-2-C-methyl-D-erythritol + ATP => H+ + ADP + 2-phospho-4-(cytidine 5'-diphospho)-2-C-methyl-D-erythritol  (plastid)
   Genes: Root_GN7V-40941 or Root_GN7V-52484 or Root_GN7V-60062

999. RXN0-302
   2-phospho-4-(cytidine 5'-diphospho)-2-C-methyl-D-erythritol => CMP + 2-C-methyl-D-erythritol-2,4-cyclodiphosphate  (plastid)
   Genes: Root_GN7V-56529 or Root_GN7V-57847

1000. RXN0-882
   2 a reduced ferredoxin + H+ + 2-C-methyl-D-erythritol-2,4-cyclodiphosphate => 2 an oxidized ferredoxin + H2O + 1-hydroxy-2-methyl-2-(E)-butenyl 4-diphosphate  (plastid)
   Genes: Root_GN7V-46685 or Root_GN7V-56149

1001. RXN0-884
   H+ + NADH + 1-hydroxy-2-methyl-2-(E)-butenyl 4-diphosphate => NAD+ + H2O + dimethylallyl diphosphate  (plastid)
   Genes: Root_GN7V-51486 or Root_GN7V-58447

1002. GPPSYN-RXN
   DELTA3-ISOPENTENYL-PP p + dimethylallyl diphosphate => diphosphate + geranyl diphosphate  (plastid)
   Genes: Root_GN7V-64966 or Root_GN7V-42704 or Root_GN7V-44331 or Root_GN7V-45670 or Root_GN7V-45865 or Root_GN7V-50648 or Root_GN7V-56020 or Root_GN7V-60540 or Root_GN7V-60750

1003. FPPSYN-RXN
   DELTA3-ISOPENTENYL-PP p + geranyl diphosphate => diphosphate + (2E,6E)-farnesyl diphosphate  (plastid)
   Genes: Root_GN7V-42704 or Root_GN7V-50648 or Root_GN7V-56020 or Root_GN7V-60540 or Root_GN7V-60750

1004. FARNESYLTRANSTRANSFERASE-RXN
   DELTA3-ISOPENTENYL-PP p + (2E,6E)-farnesyl diphosphate => diphosphate + geranylgeranyl diphosphate  (plastid)
   Genes: Root_GN7V-62203 or Root_GN7V-54341 or Root_GN7V-49965 or Root_GN7V-51775 or Root_GN7V-53459 or Root_GN7V-63605 or Root_GN7V-50523 or Root_GN7V-62846 or Root_GN7V-61139 or Root_GN7V-47377

1005. RXN-7658
   NADPH p + H+ + geranylgeranyl diphosphate => NADP p + dihydrogeranylgeranyl-PP  (plastid)

1006. RXN-7659
   NADPH p + H+ + dihydrogeranylgeranyl-PP => NADP p + tetrahydrogeranylgeranyl-PP  (plastid)

1007. RXN-7660
   NADPH p + H+ + tetrahydrogeranylgeranyl-PP => NADP p + phytyl diphosphate  (plastid)

1008. GLU6PDEHYDROG-RXN
   NADP p + β-D-glucose 6-phosphate => NADPH p + H+ + 6-phospho D-glucono-1,5-lactone  (plastid)
   Genes: Root_GN7V-45131 or Root_GN7V-46335 or Root_GN7V-47220 or Root_GN7V-49684 or Root_GN7V-53637 or Root_GN7V-55001 or Root_GN7V-57152 or Root_GN7V-60757 or Root_GN7V-61008 or Root_GN7V-63790

1009. ACETOOHBUTREDUCTOISOM-RXN
   NADPH p + H+ + (S)-2-aceto-2-hydroxybutanoate => NADP p + (R)-2,3-dihydroxy-3-methylpentanoate  (plastid)

1010. 2,3-Dihydroxy-3-methylvalerate dehydratase
   (R)-2,3-dihydroxy-3-methylpentanoate => H2O + (S)-3-methyl-2-oxopentanoate  (plastid)

1011. Alpha-Linolenoyl-ACP-hydrolase
   H2O + Linolenoyl-ACPs p => H+ + a holo-[acyl-carrier protein] + Alpha-linolenate  (plastid)

1012. ACETOLACTSYN-RXN
   H+ + 2 PYRUVATE p => CARBON-DIOXIDE p + (S)-2-acetolactate  (plastid)
   Genes: Root_GN7V-57156 or Root_GN7V-55556 or Root_GN7V-42859 or Root_GN7V-57108 or Root_GN7V-54781 or Root_GN7V-48566 or Root_GN7V-48544

1013. 2-aceto-2-hydroxy-butyrate synthase
   H+ + 2-oxobutanoate + PYRUVATE p => CARBON-DIOXIDE p + (S)-2-aceto-2-hydroxybutanoate  (plastid)

1014. ASPARTATE-SEMIALDEHYDE-DEHYDROGENASE-RXN
   NADPH p + H+ + L-aspartyl-4-phosphate => NADP p + phosphate + L-aspartate-semialdehyde  (plastid)
   Genes: Root_GN7V-45187 or Root_GN7V-50871

1015. 4-hydroxy-tetrahydrodipicolinate synthase
   PYRUVATE p + L-aspartate-semialdehyde => H+ + 2 H2O + 2-3-DIHYDRODIPICOLINATE p  (plastid)
   Genes: Root_GN7V-58264 or Root_GN7V-47804 or Root_GN7V-46484 or Root_GM-DAPA

1016. DIHYDROPICRED-RXN-(NADP) p
   NADPH p + H+ + 2-3-DIHYDRODIPICOLINATE p => NADP p + (S)-2,3,4,5-tetrahydrodipicolinate  (plastid)
   Genes: Root_GN7V-41862 or Root_GN7V-56626

1017. RXN-7737
   2-oxoglutarate + L,L-diaminopimelate <=> H+ + H2O + L-glutamate + (S)-2,3,4,5-tetrahydrodipicolinate  (plastid)
   Genes: Root_GN7V-42272 or Root_GN7V-43216 or Root_GN7V-50689 or Root_GN7V-55420 or Root_GN7V-58852 or Root_GN7V-63965

1018. GLUTCYSLIG-RXN
   ATP + L-glutamate + CYS p => H+ + phosphate + ADP + L-GAMMA-GLUTAMYLCYSTEINE p  (plastid)
   Genes: Root_GN7V-42793 or Root_GN7V-51445 or Root_GN7V-54360 or Root_GN7V-59722

1019. CARBOXYCYCLOHEXADIENYL-DEHYDRATASE-RXN
   H+ + L-arogenate => CARBON-DIOXIDE p + H2O + PHE p  (plastid)
   Genes: Root_GN7V-58461 or Root_GN7V-49901 or Root_GN7V-55378 or Root_GN7V-54728 or Root_GN7V-52589 or Root_GN7V-55523 or Root_GN7V-55750 or Root_GN7V-60648 or Root_GN7V-65444 or Root_GN7V-43360 or Root_GN7V-45036

1020. CYSTATHIONINE-BETA-LYASE-RXN
   H2O + L-cystathionine => PYRUVATE p + ammonium + HOMO-CYS p  (plastid)
   Genes: Root_GN7V-49351 or Root_GN7V-43158 or Root_GN7V-41494

1021. HOMOCYSMETB12-RXN p
   5-METHYL-THF p + HOMO-CYS p => THF p + MET p  (plastid)

1022. GLYOHMETRANS-RXN p
   THF p + SER p <=> H2O + GLY p + METHYLENE-THF p  (plastid)
   Genes: Root_GN7V-64595 or Root_GN7V-65272 or Root_GN7V-66551 or Root_GN7V-41277 or Root_GN7V-43993 or Root_GN7V-46375 or Root_GN7V-47833 or Root_GN7V-48482 or Root_GN7V-51431 or Root_GN7V-52617 or Root_GN7V-52972 or Root_GN7V-54123 or Root_GN7V-56574 or Root_GN7V-59189 or Root_GN7V-60271 or Root_GN7V-61285 or Root_GN7V-63027 or Root_GN7V-63134 or Root_GN7V-63905

1023. GLYRIBONUCSYN-RXN
   ATP + GLY p + 5-phospho-β-D-ribosylamine => H+ + phosphate + ADP + N1-(5-phospho-β-D-ribosyl)glycinamide  (plastid)
   Genes: Root_GN7V-62561

1024. GART-RXN
   10-FORMYL-THF p + N1-(5-phospho-β-D-ribosyl)glycinamide => H+ + THF p + N2-formyl-N1-(5-phospho-β-D-ribosyl)glycinamide  (plastid)
   Genes: Root_GN7V-41026 or Root_GN7V-60562

1025. FGAMSYN-RXN
   H2O + ATP + L-glutamine + N2-formyl-N1-(5-phospho-β-D-ribosyl)glycinamide => H+ + phosphate + ADP + L-glutamate + 2-(formamido)-N1-(5-phospho-β-D-ribosyl)acetamidine  (plastid)
   Genes: Root_GN7V-41482 or Root_GN7V-62478

1026. AIRS-RXN
   ATP + 2-(formamido)-N1-(5-phospho-β-D-ribosyl)acetamidine => H+ + phosphate + ADP + 5-amino-1-(5-phospho-β-D-ribosyl)imidazole  (plastid)
   Genes: Root_GN7V-55901 or Root_GN7V-58031

1027. DIAMINOPIMDECARB-RXN
   H+ + meso-diaminopimelate => CARBON-DIOXIDE p + LYS p  (plastid)
   Genes: Root_GN7V-48527 or Root_GN7V-49007 or Root_GN7V-52951 or Root_GN7V-58859

1028. DXPREDISOM-RXN
   NADPH p + H+ + 1-deoxy-D-xylulose 5-phosphate => NADP p + 2-C-methyl-D-erythritol 4-phosphate  (plastid)
   Genes: Root_GN7V-44070 or Root_GN7V-52983 or Root_GN7V-42877 or Root_GN7V-56658 or Root_GN7V-62735

1029. MALIC-NADP-RXN
   NADP p + (S)-malate => NADPH p + CARBON-DIOXIDE p + PYRUVATE p  (plastid)
   Genes: Root_GN7V-66052 or Root_GN7V-42245 or Root_GN7V-44256 or Root_GN7V-51054 or Root_GN7V-52713 or Root_GN7V-53121 or Root_GN7V-54579 or Root_GN7V-54855 or Root_GN7V-56733 or Root_GN7V-57208 or Root_GN7V-57420 or Root_GN7V-58296 or Root_GN7V-62030 or Root_GN7V-63610

1030. GLUTATHIONE-REDUCT-NADPH-RXN
   NADPH p + H+ + glutathione disulfide => NADP p + 2 glutathione  (plastid)
   Genes: Root_GN7V-65802 or Root_GN7V-67290 or Root_GN7V-43768 or Root_GN7V-49552 or Root_GN7V-51135 or Root_GN7V-58185 or Root_GN7V-60196

1031. 5′-adenylylsulfate reductase (also used for EC 1.8.99.2)
   adenosine 5'-phosphosulfate + 2 glutathione => 2 H+ + sulfite + AMP p + glutathione disulfide  (plastid)

1032. DXS-RXN
   H+ + D-glyceraldehyde 3-phosphate + PYRUVATE p => CARBON-DIOXIDE p + 1-deoxy-D-xylulose 5-phosphate  (plastid)
   Genes: Root_GN7V-41974 or Root_GN7V-44070 or Root_GN7V-48057 or Root_GN7V-48821 or Root_GN7V-49960 or Root_GN7V-52983 or Root_GN7V-53395 or Root_GN7V-55079 or Root_GN7V-55866 or Root_GN7V-57751 or Root_GN7V-60312 or Root_GN7V-62289 or Root_GN7V-63125

1033. FERREDOXIN--NITRITE-REDUCTASE-RXN
   6 a reduced ferredoxin + 8 H+ + NITRITE p => 6 an oxidized ferredoxin + 2 H2O + ammonium  (plastid)
   Genes: Root_GN7V-51996 or Root_GN7V-53961

1034. DAHPSYN-RXN
   H2O + phosphoenolpyruvate + D-erythrose 4-phosphate => phosphate + 3-deoxy-D-arabino-heptulosonate-7-phosphate  (plastid)
   Genes: Root_GN7V-41038 or Root_GN7V-48419 or Root_GN7V-60346 or Root_GN7V-63304

1035. 3-DEHYDROQUINATE-SYNTHASE-RXN
   3-deoxy-D-arabino-heptulosonate-7-phosphate => phosphate + 3-dehydroquinate  (plastid)
   Genes: Root_GN7V-40488 or Root_GN7V-40498

1036. 3-DEHYDROQUINATE-DEHYDRATASE-RXN
   3-dehydroquinate => H2O + 3-dehydroshikimate  (plastid)
   Genes: Root_GN7V-52609 or Root_GN7V-58930 or Root_GN7V-59393 or Root_GN7V-63374 or Root_GN7V-64219

1037. SHIKIMATE-5-DEHYDROGENASE-RXN
   NADPH p + H+ + 3-dehydroshikimate => NADP p + shikimate  (plastid)
   Genes: Root_GN7V-58930 or Root_GN7V-59393 or Root_GN7V-52609 or Root_GN7V-63374 or Root_GN7V-64219

1038. RXN-5682
   NADP p + L-arogenate => NADPH p + CARBON-DIOXIDE p + TYR p  (plastid)
   Genes: Root_GN7V-41946 or Root_GN7V-42156 or Root_GN7V-45388 or Root_GN7V-45390 or Root_GN7V-46738 or Root_GN7V-54515 or Root_GN7V-55832 or Root_GN7V-56715

1039. GLYOXYLATE-REDUCTASE-NADP+-RXN
   NADPH p + H+ + GLYOX p => NADP p + GLYCOLLATE p  (plastid)
   Genes: Root_GN7V-64068 or Root_GN7V-56462 or Root_GN7V-64381 or Root_GN7V-60593 or Root_GN7V-42099 or Root_GN7V-41339 or Root_GN7V-60785 or Root_GN7V-45870

1040. PROLINE-MULTI
   NADPH p + H+ + ATP + L-glutamate => NADP p + phosphate + ADP + L-glutamate-5-semialdehyde  (plastid)

1041. SPONTPRO-RXN
   H+ + H2O + (S)-1-pyrroline-5-carboxylate <=> L-glutamate-5-semialdehyde  (plastid)

1042. PYRROLINECARBREDUCT-RXN
   NADPH p + 2 H+ + (S)-1-pyrroline-5-carboxylate => NADP p + PRO p  (plastid)
   Genes: Root_GN7V-47126 or Root_GN7V-56268

1043. monodehydroascorbate reductase (NADPH)
   NADPH p + 2 monodehydroascorbate radical => H+ + NADP p + 2 L-ascorbate  (plastid)
   Genes: Root_GN7V-44811 or Root_GN7V-50498

1044. Ascorbic acid peroxidase
   H+ + L-ascorbate + hydrogen peroxide => L-dehydro-ascorbate + 2 H2O  (plastid)
   Genes: Root_GN7V-59729 or Root_GN7V-41364

1045. 1.8.5.1-RXN
   2 glutathione + L-dehydro-ascorbate => H+ + glutathione disulfide + L-ascorbate  (plastid)
   Genes: Root_GN7V-48942 or Root_GN7V-52337 or Root_GN7V-63623 or Root_GN7V-64803 or Root_GN7V-65178 or Root_GN7V-65483 or Root_GN7V-65850 or Root_GN7V-65899 or Root_GN7V-66048 or Root_GN7V-66098 or Root_GN7V-66117 or Root_GN7V-66372 or Root_GN7V-66404 or Root_GN7V-66953 or Root_GN7V-67173 or Root_GN7V-63573

1046. L-ascorbate peroxidase
   2 H+ + 2 L-ascorbate + hydrogen peroxide => 2 H2O + 2 monodehydroascorbate radical  (plastid)
   Genes: Root_GN7V-64993 or Root_GN7V-66229 or Root_GN7V-66646 or Root_GN7V-66899 or Root_GN7V-67004 or Root_GN7V-41364 or Root_GN7V-41889 or Root_GN7V-44035 or Root_GN7V-46867 or Root_GN7V-51371 or Root_GN7V-51428 or Root_GN7V-51969 or Root_GN7V-53242 or Root_GN7V-56637 or Root_GN7V-57833 or Root_GN7V-59729 or Root_GN7V-61834 or Root_GN7V-63811

1047. HISTIDPHOS-RXN
   H2O + L-histidinol-phosphate => phosphate + histidinol  (plastid)
   Genes: Root_GN7V-62723 or Root_GN7V-41122

1048. RXN-8001
   2 NAD+ + H2O + histidinol => 3 H+ + 2 NADH + HIS p  (plastid)
   Genes: Root_GN7V-64973 or Root_GN7V-42392 or Root_GN7V-55818 or Root_GN7V-61942

1049. GAPOXNPHOSPHN-RXN
   D-glyceraldehyde 3-phosphate + phosphate + NAD+ <=> H+ + 1,3-bisphospho-D-glycerate + NADH  (plastid)
   Genes: Root_GN7V-46171 or Root_GN7V-44444 or Root_GN7V-54075 or Root_GN7V-57445 or Root_GN7V-53553 or Root_GN7V-66521 or Root_GN7V-45370 or Root_GN7V-47655 or Root_GN7V-49632 or Root_GN7V-51082 or Root_GN7V-51273 or Root_GN7V-56340 or Root_GN7V-58526 or Root_GN7V-58711 or Root_GN7V-59014 or Root_GN7V-60975

1050. PHOSGLYPHOS-RXN
   ATP + 3-phospho-D-glycerate <=> 1,3-bisphospho-D-glycerate + ADP  (plastid)
   Genes: Root_GN7V-41144 or Root_GN7V-48188 or Root_GN7V-48876 or Root_GN7V-51855 or Root_GN7V-54103 or Root_GN7V-62886

1051. GLUTAMATE-SYNTHASE-NADH-RXN
   H+ + NADH + 2-oxoglutarate + L-glutamine => NAD+ + 2 L-glutamate  (plastid)
   Genes: Root_GN7V-65341 or Root_GN7V-66680 or Root_GN7V-42819 or Root_GN7V-44822 or Root_GN7V-47186 or Root_GN7V-47993

1052. HISTAMINOTRANS-RXN
   L-glutamate + imidazole acetol-phosphate => 2-oxoglutarate + L-histidinol-phosphate  (plastid)
   Genes: Root_GN7V-50429

1053. PREPHENATE-TRANSAMINE-RXN
   2-oxoglutarate + L-arogenate <=> L-glutamate + prephenate  (plastid)
   Genes: Root_GN7V-55492 or Root_GN7V-63780 or Root_GN7V-48344 or Root_GN7V-50509 or Root_GN7V-62172 or Root_GN7V-48800

1054. PRPPAMIDOTRANS-RXN
   diphosphate + L-glutamate + 5-phospho-β-D-ribosylamine <=> H2O + L-glutamine + 5-phospho-α-D-ribose 1-diphosphate  (plastid)
   Genes: Root_GN7V-43293 or Root_GN7V-44216 or Root_GN7V-44908 or Root_GN7V-46779 or Root_GN7V-62280

1055. PABASYN-RXN
   L-glutamine + chorismate => L-glutamate + 4-amino-4-deoxychorismate  (plastid)
   Genes: Root_GN7V-48385 or Root_GN7V-50284

1056. ADCLY-RXN
   4-amino-4-deoxychorismate => H+ + PYRUVATE p + P-AMINO-BENZOATE p  (plastid)
   Genes: Root_GN7V-50730 or Root_GN7V-51044 or Root_GN7V-53933 or Root_GN7V-61985 or Root_GN7V-62312

1057. HOMOSERDEHYDROG-RXN
   H+ + NADH + L-aspartate-semialdehyde => NAD+ + L-homoserine  (plastid)
   Genes: Root_GN7V-44119 or Root_GN7V-48979 or Root_GN7V-44712 or Root_GN7V-49052 or Root_GN7V-64126

1058. HOMOSERKIN-RXN
   ATP + L-homoserine => H+ + ADP + O-phospho-L-homoserine  (plastid)
   Genes: Root_GN7V-66533 or Root_GN7V-62296

1059. CYSPH-RXN
   CYS p + O-phospho-L-homoserine => phosphate + L-cystathionine  (plastid)
   Genes: Root_GN7V-45768 or Root_GN7V-53853 or Root_GN7V-61827

1060. THRESYN-RXN
   H2O + O-phospho-L-homoserine => phosphate + THR p  (plastid)
   Genes: Root_GN7V-43320 or Root_GN7V-56345 or Root_GN7V-61626

1061. IGPSYN-RXN
   H+ + 1-(o-carboxyphenylamino)-1'-deoxyribulose 5'-phosphate => CARBON-DIOXIDE p + H2O + (1S,2R)-1-C-(indol-3-yl)glycerol 3-phosphate  (plastid)
   Genes: Root_GN7V-47453 or Root_GN7V-63150

1062. RXN0-2381
   (1S,2R)-1-C-(indol-3-yl)glycerol 3-phosphate => D-glyceraldehyde 3-phosphate + indole  (plastid)
   Genes: Root_GN7V-56753 or Root_GN7V-56577 or Root_GN7V-63395 or Root_GN7V-49636 or Root_GN7V-59000 or Root_GN7V-50066 or Root_GN7V-43081 or Root_GN7V-53307

1063. 1TRANSKETO-RXN
   D-glyceraldehyde 3-phosphate + D-sedoheptulose 7-phosphate <=> D-xylulose 5-phosphate + D-ribose 5-phosphate  (plastid)
   Genes: Root_GN7V-52131 or Root_GN7V-41794 or Root_GN7V-57735 or Root_GN7V-49313 or Root_GN7V-54496

1064. PRPPSYN-RXN
   D-ribose 5-phosphate + ATP => H+ + AMP p + 5-phospho-α-D-ribose 1-diphosphate  (plastid)
   Genes: Root_GN7V-40519 or Root_GN7V-40545 or Root_GN7V-41199 or Root_GN7V-42011 or Root_GN7V-49448 or Root_GN7V-52088 or Root_GN7V-56598 or Root_GN7V-61153

1065. Linolenoyl-ACP-desaturase p
   2 a reduced ferredoxin + 2 H+ + oxygen + Linoleoyl-ACPs p => 2 an oxidized ferredoxin + 2 H2O + Linolenoyl-ACPs p  (plastid)

1066. INORGPYROPHOSPHAT-RXN
   H2O + diphosphate => H+ + 2 phosphate  (plastid)
   Genes: Root_GN7V-46444 or Root_GN7V-49466 or Root_GN7V-46090 or Root_GN7V-64113 or Root_GN7V-62885 or Root_GN7V-45335 or Root_GN7V-56475 or Root_GN7V-59272 or Root_GN7V-47792 or Root_GN7V-47565 or Root_GN7V-47076 or Root_GN7V-53102 or Root_GN7V-53619 or Root_GN7V-65081 or Root_GN7V-65632 or Root_GN7V-66359 or Root_GN7V-41666 or Root_GN7V-42119 or Root_GN7V-43763 or Root_GN7V-45923 or Root_GN7V-49114 or Root_GN7V-49735 or Root_GN7V-50412 or Root_GN7V-51924 or Root_GN7V-52041 or Root_GN7V-52653 or Root_GN7V-52861 or Root_GN7V-54500 or Root_GN7V-55259 or Root_GN7V-55782 or Root_GN7V-56148 or Root_GN7V-56190 or Root_GN7V-56434 or Root_GN7V-58080 or Root_GN7V-59401 or Root_GN7V-59535 or Root_GN7V-60217 or Root_GN7V-60448 or Root_GN7V-60665 or Root_GN7V-61407 or Root_GN7V-63272 or Root_GN7V-64459

1067. Linoleoyl-ACP-desaturase p
   2 a reduced ferredoxin + 2 H+ + Oleoyl-ACPs p + oxygen => 2 an oxidized ferredoxin + 2 H2O + Linoleoyl-ACPs p  (plastid)

1068. Linoleoyl-ACP-hydrolase
   H2O + Linoleoyl-ACPs p => H+ + a holo-[acyl-carrier protein] + LINOLEIC ACID p  (plastid)

1069. MALATE-DEH-RXN
   NAD+ + (S)-malate <=> H+ + NADH + OXALACETIC ACID p  (plastid)
   Genes: Root_GN7V-64411 or Root_GN7V-63744 or Root_GN7V-62670 or Root_GN7V-61234 or Root_GN7V-60222 or Root_GN7V-58493 or Root_GN7V-55246 or Root_GN7V-52413 or Root_GN7V-51674 or Root_GN7V-43584 or Root_GN7V-43515 or Root_GN7V-41749 or Root_GN7V-41749 or Root_GN7V-43515 or Root_GN7V-43584 or Root_GN7V-51674 or Root_GN7V-52413 or Root_GN7V-55246 or Root_GN7V-58493 or Root_GN7V-60222 or Root_GN7V-61234 or Root_GN7V-62670 or Root_GN7V-63744 or Root_GN7V-64411

1070. OROTPDECARB-RXN
   H+ + orotidine 5'-phosphate => CARBON-DIOXIDE p + UMP  (plastid)
   Genes: Root_GN7V-65730 or Root_GN7V-47880 or Root_GN7V-50831 or Root_GN7V-51377 or Root_GN7V-57705 or Root_GN7V-59686

1071. UMPKI-RXN
   ATP + UMP => ADP + UDP  (plastid)
   Genes: Root_GN7V-54701 or Root_GN7V-57850

1072. PEPDEPHOS-RXN
   H+ + phosphoenolpyruvate + ADP => ATP + PYRUVATE p  (plastid)
   Genes: Root_GN7V-61371 or Root_GN7V-45782 or Root_GN7V-57101 or Root_GN7V-60279 or Root_GN7V-62821 or Root_GN7V-56812 or Root_GN7V-44387 or Root_GN7V-55915 or Root_GN7V-61721 or Root_GN7V-49766 or Root_GN7V-59270 or Root_GN7V-43480 or Root_GN7V-49119 or Root_GN7V-61073 or Root_GN7V-53913 or Root_GN7V-48333 or Root_GN7V-42312 or Root_GN7V-60240 or Root_GN7V-54240 or Root_GN7V-53932 or Root_GN7V-44234 or Root_GN7V-47703 or Root_GN7V-59698 or Root_GN7V-47290 or Root_GN7V-62456 or Root_GN7V-41536 or Root_GN7V-53109 or Root_GN7V-52693 or Root_GN7V-46462 or Root_GN7V-66392 or Root_GN7V-66640

1073. PYRROLINECARBREDUCT-RXN
   2 H+ + NADH + (S)-1-pyrroline-5-carboxylate => NAD+ + PRO p  (plastid)
   Genes: Root_GN7V-47126 or Root_GN7V-56268

1074. magnesium-protoporphyrin-IX 13-monomethyl ester,NADPH:oxygen monooxygenase
   NADPH p + H+ + oxygen + magnesium-protoporphyrin IX 13-monomethyl ester => NADP p + H2O + 131-hydroxy-magnesium-protoporphyrin IX 13-monomethyl ester  (plastid)
   Genes: Root_GN7V-65070 or Root_GN7V-67011 or Root_GN7V-47932 or Root_GN7V-64080

1075. 131-hydroxy-magnesium-protoporphyrin IX 13-monomethyl ester 13-dehydrogenase
   NADPH p + H+ + oxygen + 131-hydroxy-magnesium-protoporphyrin IX 13-monomethyl ester => NADP p + 2 H2O + 131-oxo-magnesium-protoporphyrin IX 13-monomethyl ester  (plastid)
   Genes: Root_GN7V-65070 or Root_GN7V-67011 or Root_GN7V-47932 or Root_GN7V-64080

1076. 131-oxo-magnesium-protoporphyrin IX 13-monomethyl ester dehydrogenase
   NADPH p + oxygen + 131-oxo-magnesium-protoporphyrin IX 13-monomethyl ester => NADP p + 2 H2O + 2,4-divinyl protochlorophyllide a  (plastid)
   Genes: Root_GN7V-65070 or Root_GN7V-67011 or Root_GN7V-47932 or Root_GN7V-64080

1077. RXN1F-72
   NADPH p + H+ + 2,4-divinyl protochlorophyllide a => NADP p + protochlorophyllide a  (plastid)

1078. RXN1F-10
   NADPH p + H+ + protochlorophyllide a => NADP p + chlorophyllide a  (plastid)
   Genes: Root_GN7V-61955 or Root_GN7V-63065 or Root_GN7V-46454

1079. RXN1F-66
   H+ + phytyl diphosphate + chlorophyllide a <=> diphosphate + CHLOROPHYLL-A p  (plastid)
   Genes: Root_GN7V-57877 or Root_GN7V-45463 or Root_GN7V-44557 or Root_GN7V-48103

1080. RXN-9548 p
   H2O + Stearoyl-ACPs p => H+ + a holo-[acyl-carrier protein] + stearate  (plastid)

1081. RXN-7903 p
   2 a reduced ferredoxin + 2 H+ + oxygen + Stearoyl-ACPs p => 2 an oxidized ferredoxin + 2 H2O + Oleoyl-ACPs p  (plastid)

1082. RXN-9549
   H2O + a palmitoyl-[acp] => H+ + a holo-[acyl-carrier protein] + PALMITATE p  (plastid)
   Genes: Root_GN7V-66555

1083. 3-oxo-decanoyl-[acyl-carrier protein] synthase
   H+ + a malonyl-[acp] + an octanoyl-[acp] => CARBON-DIOXIDE p + a holo-[acyl-carrier protein] + a 3-oxo-decanoyl-[acp]  (plastid)
   Genes: Root_GN7V-56671 or Root_GN7V-63542 or Root_GN7V-67204

1084. 3-oxo-decanoyl-[acyl-carrier protein] reductase
   NADPH p + H+ + a 3-oxo-decanoyl-[acp] => NADP p + an (R)-3-hydroxydecanoyl-[acp]  (plastid)

1085. 3-hydroxydecanoyl-[acyl-carrier-protein] dehydratase
   an (R)-3-hydroxydecanoyl-[acp] => H2O + a trans-Δ2-decenoyl-[acp]  (plastid)

1086. trans-Δ2-decenoyl-[acp]-reductase
   H+ + NADH + a trans-Δ2-decenoyl-[acp] => NAD+ + a decanoyl-[acp]  (plastid)
   Genes: Root_GN7V-46389 or Root_GN7V-45053 or Root_GN7V-40755 or Root_GN7V-51787

1087. 3-oxo-dodecanoyl-[acyl-carrier protein] synthase
   H+ + a malonyl-[acp] + a decanoyl-[acp] => CARBON-DIOXIDE p + a holo-[acyl-carrier protein] + a 3-oxo-dodecanoyl-[acp]  (plastid)
   Genes: Root_GN7V-56671 or Root_GN7V-63542 or Root_GN7V-67204

1088. 3-oxo-dodecanoyl-[acyl-carrier protein] reductase
   NADPH p + H+ + a 3-oxo-dodecanoyl-[acp] => NADP p + a (R)-3-hydroxydodecanoyl-[acp]  (plastid)

1089. 3-hydroxydodecanoyl-[acyl-carrier protein] dehydratase
   a (R)-3-hydroxydodecanoyl-[acp] => H2O + a trans dodec-2-enoyl-[acp]  (plastid)

1090. trans dodec-2-enoyl-[acp] reductase
   H+ + NADH + a trans dodec-2-enoyl-[acp] => NAD+ + a dodecanoyl-[acp]  (plastid)
   Genes: Root_GN7V-46389 or Root_GN7V-45053 or Root_GN7V-40755 or Root_GN7V-51787

1091. β-ketoacyl-acyl-carrier-protein synthase I
   H+ + a malonyl-[acp] + a dodecanoyl-[acp] => CARBON-DIOXIDE p + a holo-[acyl-carrier protein] + a 3-oxo-myristoyl-[acp]  (plastid)
   Genes: Root_GN7V-56671 or Root_GN7V-63542 or Root_GN7V-67204

1092. 3-oxo-meristoyl-[acyl-carrier protein] reductase
   NADPH p + H+ + a 3-oxo-myristoyl-[acp] => NADP p + an (3R)-3-hydroxymyristoyl-[acp]  (plastid)

1093. 3-hydroxymyristoyl-[acyl-carrier protein] dehydratase
   an (3R)-3-hydroxymyristoyl-[acp] => H2O + a trans tetradec-2-enoyl-[acp]  (plastid)

1094. trans tetradec-2-enoyl-[acp] reductase
   H+ + NADH + a trans tetradec-2-enoyl-[acp] => NAD+ + a myristoyl-[acp]  (plastid)
   Genes: Root_GN7V-46389 or Root_GN7V-45053 or Root_GN7V-40755 or Root_GN7V-51787

1095. 3-oxo-palmitoyl-[acyl-carrier protein] synthase
   H+ + a malonyl-[acp] + a myristoyl-[acp] => CARBON-DIOXIDE p + a holo-[acyl-carrier protein] + a 3-oxo-palmitoyl-[acp]  (plastid)
   Genes: Root_GN7V-56671 or Root_GN7V-63542 or Root_GN7V-67204

1096. 3-oxo-palmitoyl-[acyl-carrier protein] reductase
   NADPH p + H+ + a 3-oxo-palmitoyl-[acp] => NADP p + an (R)-3-hydroxypalmitoyl-[acp]  (plastid)

1097. 3-hydroxypalmitoyl-[acyl-carrier-protein] dehydratase
   an (R)-3-hydroxypalmitoyl-[acp] => H2O + a trans hexadecenoyl-[acp]  (plastid)

1098. trans hexadecenoyl-[acp] reductase
   H+ + NADH + a trans hexadecenoyl-[acp] => NAD+ + a palmitoyl-[acp]  (plastid)
   Genes: Root_GN7V-46389 or Root_GN7V-45053 or Root_GN7V-40755 or Root_GN7V-51787

1099. RXN-9632 p
   H+ + malonyl-CoA + a palmitoyl-[acp] => CARBON-DIOXIDE p + coenzyme A + 3-oxo-stearoyl-ACPs p  (plastid)

1100. RXN-9633 p
   NADPH p + H+ + 3-oxo-stearoyl-ACPs p => NADP p + R-3-hydroxystearoyl-ACPs p  (plastid)

1101. RXN-9634 p
   R-3-hydroxystearoyl-ACPs p => H2O + Octadec-2-enoyl-ACPs p  (plastid)

1102. RXN-9635 p
   H+ + NADH + Octadec-2-enoyl-ACPs p => NAD+ + Stearoyl-ACPs p  (plastid)
   Genes: Root_GN7V-46389 or Root_GN7V-45053 or Root_GN7V-40755 or Root_GN7V-51787

1103. RXN0-5114
   H2O + 3-phospho-L-serine => phosphate + SER p  (plastid)
   Genes: Root_GN7V-61152 or Root_GN7V-64505

1104. RXN0-2382
   SER p + indole => H2O + TRP p  (plastid)
   Genes: Root_GN7V-56753 or Root_GN7V-56577 or Root_GN7V-63395 or Root_GN7V-49636 or Root_GN7V-59000 or Root_GN7V-53307 or Root_GN7V-43081 or Root_GN7V-50066

1105. RXN1F-20
   H2O + ATP + Mg+2 p + protoporphyrin IX => 3 H+ + phosphate + ADP + Mg-protoporphyrin  (plastid)
   Genes: Root_GN7V-42998 or Root_GN7V-47184 or Root_GN7V-47678 or Root_GN7V-50214 or Root_GN7V-51355 or Root_GN7V-53438 or Root_GN7V-56962 or Root_GN7V-58834 or Root_GN7V-59948 or Root_GN7V-63381 or Root_GN7V-64120

1106. RXN-Mg-PROTOPORPHYRIN-METHYLESTER-SYN
   Mg-protoporphyrin + S-adenosyl-L-methionine => magnesium-protoporphyrin IX 13-monomethyl ester + S-adenosyl-L-homocysteine  (plastid)
   Genes: Root_GN7V-66228 or Root_GN7V-61878 or Root_GN7V-63594

1107. trans hex-2-enoyl-[acp]-reductase
   H+ + NADH + a trans hex-2-enoyl-[acp] => NAD+ + a hexanoyl-[acyl-carrier-protein]  (plastid)
   Genes: Root_GN7V-46389 or Root_GN7V-45053 or Root_GN7V-40755 or Root_GN7V-51787

1108. RXN0-1461
   2 H+ + oxygen + COPROPORPHYRINOGEN III p => 2 CARBON-DIOXIDE p + 2 H2O + protoporphyrinogen IX  (plastid)
   Genes: Root_GN7V-53535

1109. PROTOPORGENOXI-RXN
   3 oxygen + protoporphyrinogen IX => 3 hydrogen peroxide + protoporphyrin IX  (plastid)
   Genes: Root_GN7V-66107 or Root_GN7V-43672 or Root_GN7V-55416 or Root_GN7V-57197

1110. SULFATE-ADENYLYLTRANS-RXN
   H+ + ATP + SULFATE p => adenosine 5'-phosphosulfate + diphosphate  (plastid)
   Genes: Root_GN7V-45513 or Root_GN7V-49196 or Root_GN7V-48687 or Root_GN7V-45934

1111. SULFITE-REDUCTASE-FERREDOXIN-RXN
   6 a reduced ferredoxin + 8 H+ + sulfite => 6 an oxidized ferredoxin + 3 H2O + hydrogen sulfide  (plastid)
   Genes: Root_GN7V-41969 or Root_GN7V-46385

1112. ACSERLY-RXN
   O-acetyl-L-serine + hydrogen sulfide => H+ + ACET p + CYS p  (plastid)
   Genes: Root_GN7V-50667 or Root_GN7V-42479 or Root_GN7V-51730 or Root_GN7V-63511 or Root_GN7V-57535 or Root_GN7V-44668 or Root_GN7V-56155 or Root_GN7V-49692 or Root_GN7V-42488 or Root_GN7V-63010 or Root_GN7V-52588 or Root_GN7V-63498 or Root_GN7V-47216 or Root_GN7V-42587 or Root_GN7V-47574 or Root_GN7V-54571 or Root_GN7V-56201 or Root_GN7V-48837 or Root_GN7V-58988

1113. ACETATE--COA-LIGASE-RXN
   coenzyme A + ATP + ACET p => AMP p + acetyl-CoA + diphosphate  (plastid)
   Genes: Root_GN7V-64443 or Root_GN7V-64134 or Root_GN7V-62579 or Root_GN7V-55356 or Root_GN7V-54760 or Root_GN7V-64601 or Root_GN7V-66135 or Root_GN7V-66698 or Root_GN7V-45324 or Root_GN7V-45906 or Root_GN7V-48352 or Root_GN7V-52612 or Root_GN7V-53208 or Root_GN7V-61052

1114. ACETYL-COA-CARBOXYLTRANSFER-RXN
   acetyl-CoA + ATP + hydrogen carbonate => H+ + phosphate + ADP + malonyl-CoA  (plastid)
   Genes: Root_GN7V-45360 or Root_GN7V-61331 or Root_GN7V-48703 or Root_GN7V-53174 or Root_GN7V-42384 or Root_GN7V-64177 or Root_GN7V-63156 or Root_GN7V-44892 or Root_GN7V-62788 or Root_GN7V-42756 or Root_GN7V-54808 or Root_GN7V-41209 or Root_GN7V-58839 or Root_GN7V-46696 or Root_GN7V-64824 or Root_GN7V-65108 or Root_GN7V-66203 or Root_GN7V-66686 or Root_GN7V-66858 or Root_GN7V-66982

1115. SERINE-O-ACETTRAN-RXN
   acetyl-CoA + SER p => coenzyme A + O-acetyl-L-serine  (plastid)
   Genes: Root_GN7V-44308 or Root_GN7V-44907 or Root_GN7V-51161 or Root_GN7V-52357 or Root_GN7V-53129 or Root_GN7V-54891 or Root_GN7V-55149 or Root_GN7V-57443 or Root_GN7V-62125 or Root_GN7V-63283 or Root_GN7V-63617 or Root_GN7V-63880

1116. OROPRIBTRANS-RXN
   diphosphate + orotidine 5'-phosphate <=> 5-phospho-α-D-ribose 1-diphosphate + OROTATE p  (plastid)
   Genes: Root_GN7V-65730 or Root_GN7V-47880 or Root_GN7V-50831 or Root_GN7V-51377 or Root_GN7V-57705 or Root_GN7V-59686

1117. RIB5PISOM-RXN
   D-ribose 5-phosphate <=> D-ribulose 5-phosphate  (plastid)
   Genes: Root_GN7V-65029 or Root_GN7V-65221 or Root_GN7V-65586 or Root_GN7V-44832 or Root_GN7V-49691 or Root_GN7V-49897 or Root_GN7V-51962 or Root_GN7V-57111

1118. PHOSPHORIBULOKINASE-RXN
   ATP + D-ribulose 5-phosphate => H+ + ADP + D-ribulose-1,5-bisphosphate  (plastid)
   Genes: Root_GN7V-45042 or Root_GN7V-46588

1119. RIBULP3EPIM-RXN
   D-ribulose 5-phosphate <=> D-xylulose 5-phosphate  (plastid)
   Genes: Root_GN7V-41309 or Root_GN7V-41776 or Root_GN7V-44965 or Root_GN7V-61836

1120. D-Fructose 6-phosphate:D-glyceraldehyde-3-phosphate glycolaldehyde transferase
   D-xylulose 5-phosphate + D-erythrose 4-phosphate <=> D-glyceraldehyde 3-phosphate + β-D-fructofuranose 6-phosphate  (plastid)

1121. 6PFRUCTPHOS-RXN
   ATP + β-D-fructofuranose 6-phosphate => H+ + ADP + fructose 1,6-bisphosphate  (plastid)
   Genes: Root_GN7V-65207 or Root_GN7V-65792 or Root_GN7V-66059 or Root_GN7V-66538 or Root_GN7V-66593 or Root_GN7V-66703 or Root_GN7V-42242 or Root_GN7V-44356 or Root_GN7V-45920 or Root_GN7V-46025 or Root_GN7V-46497 or Root_GN7V-46717 or Root_GN7V-47824 or Root_GN7V-48632 or Root_GN7V-50393 or Root_GN7V-52061 or Root_GN7V-52451 or Root_GN7V-52576 or Root_GN7V-52637 or Root_GN7V-55844 or Root_GN7V-56956 or Root_GN7V-58595 or Root_GN7V-62507

1122. F16ALDOLASE-RXN
   fructose 1,6-bisphosphate <=> D-glyceraldehyde 3-phosphate + dihydroxyacetone phosphate  (plastid)
   Genes: Root_GN7V-64230 or Root_GN7V-58287 or Root_GN7V-51992 or Root_GN7V-61737 or Root_GN7V-51502 or Root_GN7V-56214 or Root_GN7V-58257 or Root_GN7V-50120 or Root_GN7V-55582 or Root_GN7V-48939 or Root_GN7V-48629 or Root_GN7V-52776 or Root_GN7V-44396 or Root_GN7V-52823 or Root_GN7V-40724

1123. TRIOSEPISOMERIZATION-RXN
   D-glyceraldehyde 3-phosphate <=> dihydroxyacetone phosphate  (plastid)
   Genes: Root_GN7V-41195 or Root_GN7V-43566 or Root_GN7V-43698 or Root_GN7V-44268 or Root_GN7V-44948 or Root_GN7V-49009

1124. TRANSALDOL-RXN
   D-glyceraldehyde 3-phosphate + D-sedoheptulose 7-phosphate <=> D-erythrose 4-phosphate + β-D-fructofuranose 6-phosphate  (plastid)
   Genes: Root_GN7V-52131 or Root_GN7V-41794 or Root_GN7V-66137 or Root_GN7V-43275 or Root_GN7V-44281 or Root_GN7V-47685 or Root_GN7V-48576 or Root_GN7V-49673 or Root_GN7V-53793 or Root_GN7V-58562 or Root_GN7V-59280 or Root_GN7V-60743 or Root_GN7V-63550 or Root_GN7V-64056

1125. glucose-6-phosphate isomerase
   β-D-glucose 6-phosphate <=> β-D-fructofuranose 6-phosphate  (plastid)
   Genes: Root_GN7V-56508 or Root_GN7V-49500 or Root_GN7V-43227 or Root_GN7V-59974 or Root_GN7V-47550

1126. CHORISMATEMUT-RXN
   chorismate <=> prephenate  (plastid)
   Genes: Root_GN7V-45275 or Root_GN7V-45615 or Root_GN7V-46501 or Root_GN7V-48809 or Root_GN7V-52517 or Root_GN7V-54594 or Root_GN7V-55406 or Root_GN7V-58256 or Root_GN7V-63093 or Root_GN7V-64424

1127. SHIKIMATE-KINASE-RXN
   ATP + shikimate => H+ + shikimate 3-phosphate + ADP  (plastid)
   Genes: Root_GN7V-65606 or Root_GN7V-45203 or Root_GN7V-45384 or Root_GN7V-49437 or Root_GN7V-60907 or Root_GN7V-64216

1128. IPPISOM-RXN
   DELTA3-ISOPENTENYL-PP p <=> dimethylallyl diphosphate  (plastid)
   Genes: Root_GN7V-65186 or Root_GN7V-40787 or Root_GN7V-52738

1129. 3-hydroxyhexanoyl-[acyl-carrier protein] dehydratase
   an (R)-3-hydroxyhexanoyl-[acp] => H2O + a trans hex-2-enoyl-[acp]  (plastid)